Lactobacillus paracasei strain B3 (Tjmoutinho/Lactobacillus), a genome-scale metabolic model of Lacticaseibacillus paracasei: subsystems with one or two reactions
The model file names no subsystems; reactions are grouped by the subsystem or pathway that their identifiers have in BiGG, VMH, KEGG or MetaCyc, so a group may be only a fragment of its pathway.

Biosynthesis of siderophore group nonribosomal peptides
1. Isochorismate pyruvate-hydrolase (rxn02177_c), EC 3.3.2.1
   H2O + Isochorismate -> Pyruvate + 2,3-Dihydroxy-2,3-dihydrobenzoate  (cytosol)
   Genes: 1597_._134_._peg_._2873

Limonene and pinene degradation
1. trans-2-Methyl-5-isopropylhexa-2,5-dienal dehydrogenase (rxn04271_c), EC 1.2.1.-
   H2O + NAD + trans-2-Methyl-5-isopropylhexa-2,5-dienal <-> NADH + 2 H+ + trans-2-Methyl-5-isopropylhexa-2,5-dienoic acid  (cytosol)
   Genes: 1597_._134_._peg_._2150
2. cis-2-Methyl-5-isopropylhexa-2,5-dienal dehydrogenase (rxn04270_c), EC 1.2.1.-
   H2O + NAD + cis-2-Methyl-5-isopropylhexa-2,5-dienal <-> NADH + 2 H+ + cis-2-Methyl-5-isopropylhexa-2,5-dienoic acid  (cytosol)
   Genes: 1597_._134_._peg_._2150

S-adenosyl-L-methionine cycle I
1. S-ribosylhomocysteine lyase (rxn05958_c), EC 4.4.1.21
   S-Ribosylhomocysteine -> Homocysteine + 4-5-dihydroxy-2-3-pentanedione  (cytosol)
   Genes: 1597_._134_._peg_._467

superpathway of purines degradation in plants
1. Guanosine aminohydrolase (rxn01547_c), EC 3.5.4.15
   H2O + H+ + Guanosine <-> NH3 + Xanthosine  (cytosol)
   Genes: 1597_._134_._peg_._3179

glycerol-3-phosphate to cytochrome bo oxidase electron transfer
1. sn-glycerol 3-phosphate:ubiquinone-8 oxidoreductase (rxn08556_c), EC 1.1.5.3, 1.1.99.5
   Glycerol-3-phosphate + Ubiquinone-8 -> Glycerone-phosphate + Ubiquinol-8  (cytosol)
   Genes: 1597_._134_._peg_._2137
2. anaerobic glycerol-3-phosphate dehydrogenase (rxn08558_c), EC 1.1.5.3, 1.1.99.5
   Glycerol-3-phosphate + 2-Demethylmenaquinone 8 -> Glycerone-phosphate + 2-Demethylmenaquinol 8  (cytosol)
   Genes: 1597_._134_._peg_._2137

superpathway of (Kdo)2-lipid A biosynthesis
1. D-arabinose-5-phosphate aldose-ketose-isomerase (rxn01117_c), EC 5.3.1.13
   D-Arabinose5-phosphate <-> D-Ribulose5-phosphate  (cytosol)
   Genes: 1597_._134_._peg_._2157

(aminomethyl)phosphonate degradation
1. diphosphate phosphohydrolase (rxn00001_c), EC 3.6.1.1
   H2O + PPi -> 2 Phosphate + H+  (cytosol)
   Genes: 1597_._134_._peg_._1980 or 1597_._134_._peg_._3277

Phosphonate and phosphinate metabolism
1. CTP:ethanolamine-phosphate cytidylyltransferase (rxn02961_c), EC 2.7.7.14
   CTP + Ciliatine <-> PPi + H+ + CMPciliatine  (cytosol)
   Genes: 1597_._134_._peg_._212

2-deoxy-D-glucose 6-phosphate degradation
1. 2-deoxy-D-gluconate 3-dehydrogenase (rxn02842_c), EC 1.1.1.125
   NAD + 2-Deoxy-D-gluconate <-> NADH + H+ + 3-Dehydro-2-deoxy-D-gluconate  (cytosol)
   Genes: 1597_._134_._peg_._2038

pyruvate fermentation to opines
1. N-(D-1-carboxyethyl)-beta-alanine:NAD+ oxidoreductase (beta-alanine-forming) (rxn00655_c), EC 1.5.1.26
   H2O + NAD + beta-Alanopine <-> NADH + Pyruvate + H+ + beta-Alanine  (cytosol)
   Genes: 1597_._134_._peg_._1951

Phenylalanine metabolism
1. acetaldehyde:NAD+ oxidoreductase (CoA-acetylating) (rxn00171_c), EC 1.2.1.10
   NAD + CoA + Acetaldehyde <-> NADH + Acetyl-CoA + H+  (cytosol)
   Genes: 1597_._134_._peg_._960
2. L-Phenylalanine:2-oxoglutarate aminotransferase (rxn00493_c), EC 2.6.1.1, 2.6.1.5, 2.6.1.57
   2-Oxoglutarate + L-Phenylalanine <-> L-Glutamate + Phenylpyruvate  (cytosol)
   Genes: (1597_._134_._peg_._1755 or 1597_._134_._peg_._2093) or (1597_._134_._peg_._3177 or 1597_._134_._peg_._3187)

Fatty Acid Degradation
1. Acetyl-CoA:acetyl-CoA C-acetyltransferase (rxn00178_c), EC 2.3.1.9
   2 Acetyl-CoA <-> CoA + Acetoacetyl-CoA  (cytosol)
   Genes: (1597_._134_._peg_._109 or 1597_._134_._peg_._1931) or 1597_._134_._peg_._109
2. primary_alcohol:NAD+ oxidoreductase (rxn05871_c), EC 1.1.1.1, 1.1.1.71
   NAD + 1-Alcohol <-> NADH + H+ + RCHO  (cytosol)
   Genes: 1597_._134_._peg_._2520 or 1597_._134_._peg_._960

Steroid biosynthesis
1. rxn07312 (rxn07312_c), EC 2.1.1.41
   S-Adenosyl-L-methionine + Cycloartenol <-> S-Adenosyl-homocysteine + H+ + 24-Methylenecycloartanol  (cytosol)
   Genes: 1597_._134_._peg_._1950
2. S-Adenosyl-L-methionine:zymosterol C-methyltransferase (rxn03063_c), EC 2.1.1.41
   S-Adenosyl-L-methionine + Zymosterol <-> S-Adenosyl-homocysteine + H+ + Fecosterol  (cytosol)
   Genes: 1597_._134_._peg_._1950

fructan biosynthesis
1. sucrose:sucrose 1'-beta-D-fructosyltransferase (rxn00012_c), EC 2.4.1.99
   2 Sucrose <-> D-Glucose + 1F-beta-D-Fructosylsucrose  (cytosol)
   Genes: 1597_._134_._peg_._2893 or 1597_._134_._peg_._89

glycerol degradation I
1. glycerol transport in/out via diffusion reversible (rxn05581_c)
   Glycerol [cytosol] <-> Glycerol [extracellular]
   Genes: 1597_._134_._peg_._2136 or 1597_._134_._peg_._990

citrate lyase activation
1. ATP:3'-dephospho-CoA 5-triphosphoribosyltransferase (rxn09320_c), EC 2.4.2.52, 2.7.8.25
   ATP + Dephospho-CoA <-> Adenine + 2'-(5''-triphosphoribosyl)-3'-dephospho-CoA  (cytosol)
   Genes: 1597_._134_._peg_._2736

Clavulanic acid biosynthesis
1. rxn03762 (rxn03762_c), EC 2.5.1.66
   L-Arginine + Glyceraldehyde3-phosphate <-> Phosphate + H+ + L-N2-(2-Carboxyethyl)arginine  (cytosol)
   Genes: 1597_._134_._peg_._2299

Synthesis and degradation of ketone bodies
1. acetyl-CoA:acetoacetyl-CoA C-acetyltransferase (thioester-hydrolysing, carboxymethyl-forming) (rxn01454_c), EC 2.3.3.10, 4.1.3.5
   H2O + Acetyl-CoA + Acetoacetyl-CoA -> CoA + H+ + HMG-CoA  (cytosol)
   Genes: 1597_._134_._peg_._111

Arachidonic acid metabolism
1. Glutathione: 15-HPETE oxidoreductase (rxn04841_c), EC 1.11.1.9
   2 GSH + 15(S)-HPETE <-> H2O + Oxidized glutathione + 15(S)-HETE  (cytosol)
   Genes: 1597_._134_._peg_._1226
2. Glutathione: 5-HPETE oxidoreductase (rxn04840_c), EC 1.11.1.9
   2 GSH + 5(S)-HPETE <-> H2O + Oxidized glutathione + 5-HETE  (cytosol)
   Genes: 1597_._134_._peg_._1226

Ether lipid metabolism
1. rxn07261 (rxn07261_c), EC 2.7.8.1
   CMP + 2 H+ + Plasmenylethanolamine <-> CDPethanolamine + 1-Alkenyl-2-acylglycerol  (cytosol)
   Genes: 1597_._134_._peg_._1831
2. CDPethanolamine:1-alkyl-2-acylglycerol ethanolaminephosphotransferase (rxn07100_c), EC 2.7.8.1
   CDPethanolamine + 1-Alkyl-2-acylglycerol <-> CMP + 2 H+ + 1-Alkyl-2-acylglycerophosphoethanolamine  (cytosol)
   Genes: 1597_._134_._peg_._1831

Lipoic acid metabolism
1. ATP:lipoate adenylyltransferase (rxn07584_c), EC 2.7.7.63
   ATP + Lipoate <-> PPi + Lipoyl-AMP  (cytosol)
   Genes: 1597_._134_._peg_._3226

succinoglycan biosynthesis
1. UDP galactose:undecaprenyl-phosphate galactose phosphotransferase (rxn01119_c), EC 2.7.8.6
   UDP-galactose + Undecaprenylphosphate <-> UMP + alpha-D-Galactosyl-diphosphoundecaprenol  (cytosol)
   Genes: 1597_._134_._peg_._1488 or 1597_._134_._peg_._2103

Selenocompound metabolism
1. selenophosphate:L-seryl-tRNASec selenium transferase (rxn09244_c), EC 2.9.1.1
   H+ + Selenophosphate + L-Seryl-tRNA(Sec) <-> Phosphate + L-Selenocysteinyl-tRNA(Sec)  (cytosol)
   Genes: 1597_._134_._peg_._1314 or 1597_._134_._peg_._206

superoxide radicals degradation
1. Superoxide:superoxide oxidoreductase (rxn00206_c), EC 1.15.1.1
   2 H+ + 2 O2- -> O2 + H2O2  (cytosol)
   Genes: 1597_._134_._peg_._587

Polycyclic aromatic hydrocarbon degradation
1. rxn03921 (rxn03921_c), EC 1.2.1.-
   H2O + NAD + 1-Hydroxy-2-naphthaldehyde <-> NADH + 2 H+ + 1-Hydroxy-2-naphthoate  (cytosol)
   Genes: 1597_._134_._peg_._2150
2. 2-formylbenzoate:NAD+ oxidoreductase (rxn03915_c), EC 1.2.1.78
   H2O + NAD + o-Formylbenzoic acid <-> NADH + 2 H+ + Phthalate  (cytosol)
   Genes: 1597_._134_._peg_._2150

Lysine degradation
1. 6-Amino-2-oxohexanoate cyclation (rxn02916_c)
   2-Oxo-6-aminocaproate -> H2O + H+ + delta1-Piperideine-2-carboxylate  (cytosol)
2. N2-(D-1-carboxylethyl)-L-lysine:NADP+ oxidoreductase (L-lysine-forming) (rxn00314_c), EC 1.5.1.16
   H2O + NADP + Lysopine <-> NADPH + Pyruvate + L-Lysine + H+  (cytosol)
   Genes: 1597_._134_._peg_._86

Flavone and flavonol biosynthesis
1. S-Adenosyl-L-methionine:5,7,4'-trihydroxyflavone 4'-O-methyltransferase (rxn02548_c), EC 2.1.1.75
   S-Adenosyl-L-methionine + Apigenin <-> S-Adenosyl-homocysteine + H+ + Acacetin  (cytosol)
   Genes: 1597_._134_._peg_._830

rubber biosynthesis
1. Farnesyl diphosphate:Isopentenyl diphosphate farnesyl cistransferase (rxn03843_c), EC 2.5.1.-
   Isopentenyldiphosphate + Farnesyldiphosphate -> PPi + H+ + trans,trans,cis-Geranylgeranyl diphosphate  (cytosol)
   Genes: 1597_._134_._peg_._321

Nitrogen metabolism
1. nitrite:NADP+ oxidoreductase (rxn00572_c), EC 1.7.1.2, 1.7.1.3
   H2O + NADP + Nitrite <-> NADPH + H+ + Nitrate  (cytosol)
   Genes: 1597_._134_._peg_._1244

sophoraflavanone G biosynthesis
1. dimethylallyl-diphosphate:leachianone-G 2''-dimethylallyltransferase (rxn14090_c), EC 2.5.1.71
   DMAPP + Leachianone G <-> PPi + H+ + Sophoraflavanone G  (cytosol)
   Genes: 1597_._134_._peg_._245

glycerol degradation V
1. Phosphoenolpyruvate:glycerone phosphotransferase (rxn00745_c), EC 2.7.1.121
   Phosphoenolpyruvate + Glycerone <-> Pyruvate + Glycerone-phosphate  (cytosol)
   Genes: 1597_._134_._peg_._1627 or 1597_._134_._peg_._1627 or 1597_._134_._peg_._1626 or 1597_._134_._peg_._1625

heterolactic fermentation
1. rxn11040 (rxn11040_c), EC 1.1.1.343, 1.1.1.44
   NAD + 6-Phospho-D-gluconate <-> NADH + CO2 + D-Ribulose5-phosphate  (cytosol)
   Genes: 1597_._134_._peg_._219 or 1597_._134_._peg_._2859 or 1597_._134_._peg_._3144

ATP biosynthesis
1. F(1)-ATPase (rxn10042_c), EC 3.6.3.14, 7.1.2.2
   ADP [cytosol] + Phosphate [cytosol] + 4 H+ [extracellular] <-> H2O [cytosol] + ATP [cytosol] + 3 H+ [cytosol]
   Genes: 1597_._134_._peg_._2741 and 1597_._134_._peg_._2742 and 1597_._134_._peg_._2743 and 1597_._134_._peg_._2744 and 1597_._134_._peg_._2745

D-Alanine metabolism
1. alanine racemase (rxn00283_c), EC 5.1.1.1
   L-Alanine <-> D-Alanine  (cytosol)
   Genes: 1597_._134_._peg_._2311 or 1597_._134_._peg_._3130
2. D-AlanineD-Alanine ligase (ADP-forming) (rxn00851_c), EC 6.3.2.4
   ATP + 2 D-Alanine -> ADP + Phosphate + H+ + Ala-Ala  (cytosol)

Lipopolysaccharide biosynthesis
1. CTP:3-deoxy-D-manno-octulosonate cytidylyltransferase (rxn02405_c), EC 2.7.7.38
   CTP + KDO -> PPi + H+ + CMP-KDO  (cytosol)
   Genes: 1597_._134_._peg_._322

superpathway of methylglyoxal degradation
1. D-lactate dehydrogenase (rxn08783_c), EC 1.1.-.-, 1.1.2.4, 1.1.5.-
   D-Lactate + Ubiquinone-8 -> Pyruvate + Ubiquinol-8  (cytosol)
   Genes: 1597_._134_._peg_._1756 or 1597_._134_._peg_._3034

dibenzothiophene desulfurization
1. 2'-hydroxybiphenyl-2-sulfinate sulfohydrolase (rxn05060_c), EC 3.13.1.3
   H2O + 2'-Hydroxybiphenyl-2-sulfinate <-> Sulfite + 2-Biphenylol  (cytosol)
   Genes: 1597_._134_._peg_._1318 or 1597_._134_._peg_._2174

lactose degradation II
1. 3-Ketolactose galactohydrolase (rxn03273_c), EC 3.2.1.23
   H2O + 3-Ketolactose <-> beta-D-Glucose + 3-Keto-beta-D-galactose  (cytosol)
   Genes: 1597_._134_._peg_._2080

Carotenoid biosynthesis
1. violaxanthin-neoxanthin isomerase (epoxide-opening) (rxn04757_c), EC 5.3.99.9
   Violaxanthin <-> Neoxanthin  (cytosol)
   Genes: 1597_._134_._peg_._1710 or 1597_._134_._peg_._859
2. violaxanthin-neoxanthin isomerase (epoxide-opening) (rxn04760_c), EC 5.3.99.9
   9'-cis-Neoxanthin <-> 9-cis-Violaxanthin  (cytosol)
   Genes: 1597_._134_._peg_._1710 or 1597_._134_._peg_._859

Cyanoamino acid metabolism
1. (Z)-phenylacetaldehyde-oxime hydro-lyase (rxn07454_c), EC 4.99.1.7
   (Z)-Phenylacetaldehyde oxime <-> H2O + Benzyl cyanide  (cytosol)
   Genes: 1597_._134_._peg_._2311

ophiobolin F biosynthesis
1. geranylgeranyl-diphosphate:isopentenyl-diphosphate transtransferase (rxn05287_c), EC 2.5.1.81
   Isopentenyldiphosphate + Geranylgeranyl diphosphate -> PPi + H+ + pendp  (cytosol)
   Genes: (1597_._134_._peg_._2465 or 1597_._134_._peg_._2466 or 1597_._134_._peg_._2606) or 1597_._134_._peg_._2605

Metabolism of xenobiotics by cytochrome P450
1. Trichloroethanol:NAD+ oxidoreductase (rxn04908_c), EC 1.1.1.1
   NADH + H+ + Chloral hydrate <-> H2O + NAD + Trichloroethanol  (cytosol)
   Genes: 1597_._134_._peg_._2520 or 1597_._134_._peg_._960

Glycosphingolipid biosynthesis - ganglio series
1. CMP-N-acetylneuraminate:alpha-N-acetylneuraminyl-2,3-beta-D-galactoside alpha-2,8-N-acetylneuraminyltransferase (rxn06735_c), EC 2.4.99.8
   CMP-N-acetylneuraminate + GM3 <-> CMP + H+ + GD3  (cytosol)
   Genes: 1597_._134_._peg_._266
2. D-Galactosyl-N-acetyl-D-galactosaminyl-(N-acetylneuraminyl)-D- galactosyl-D-glucosylceramide galactohydrolase (rxn11612_c), EC 3.2.1.23
   H2O + GM1 <-> Galactose + GM2  (cytosol)
   Genes: 1597_._134_._peg_._2080

Benzoate degradation
1. 4-Carboxymuconolactone carboxy-lyase (rxn02483_c), EC 4.1.1.44
   H+ + 4-Carboxymuconolactone -> CO2 + 3-oxoadipate-enol-lactone  (cytosol)
   Genes: 1597_._134_._peg_._2794 or 1597_._134_._peg_._2795
2. 4-hydroxybenzoate,NADPH:oxygen oxidoreductase (1-hydroxylating, decarboxylating) (rxn00963_c), EC 1.14.13.64
   H2O + NADP + CO2 + Quinol -> NADPH + O2 + 2 H+ + 4-Hydroxybenzoate  (cytosol)

vicianin bioactivation
1. rxn02604 (rxn02604_c), EC 3.2.1.119
   Mandelonitrile + Vicianose <-> H2O + (R)-Vicianin  (cytosol)
   Genes: 1597_._134_._peg_._2050

L-lysine biosynthesis V
1. rxn04658 (rxn04658_c), EC 1.2.1.-
   NADPH + H+ + N2-Acetyl-L-aminoadipyl-delta-phosphate -> NADP + Phosphate + N2-Acetyl-L-aminoadipate semialdehyde  (cytosol)
   Genes: 1597_._134_._peg_._2150

superpathway of cytosolic glycolysis (plants), pyruvate dehydrogenase and TCA cycle
1. 2-Oxoglutarate dehydrogenase complex (rxn08094_c), EC 1.2.1.M9, 1.2.4.2, 1.8.1.4
   NAD + CoA + 2-Oxoglutarate <-> NADH + CO2 + Succinyl-CoA  (cytosol)
   Genes: 1597_._134_._peg_._1613

Drug metabolism - other enzymes
1. 5-fluorouridine monophosphate:diphosphate phospho-alpha-D-ribosyl-transferase (rxn11759_c), EC 2.4.2.10
   PRPP + 5-FU <-> PPi + 5-Fluorouridine monophosphate  (cytosol)
   Genes: 1597_._134_._peg_._147
2. 5'-deoxy-5-fluorocytidine aminohydrolase (rxn11749_c), EC 3.5.4.5
   H2O + H+ + 5'-Deoxy-5-fluorocytidine <-> NH3 + Doxifluridine  (cytosol)
   Genes: 1597_._134_._peg_._263

C5-Branched dibasic acid metabolism
1. methyloxaloacetate carboxy-lyase (2-oxobutanoate-forming) (rxn00736_c), EC 4.1.1.3
   CO2 + 2-Oxobutyrate <-> H+ + Methyloxaloacetate  (cytosol)
   Genes: 1597_._134_._peg_._3247
2. (3S)-citramalyl-CoA hydro-lyase (itaconyl-CoA-forming) (rxn01805_c), EC 4.2.1.56
   L-Citramalyl-CoA <-> H2O + Itaconyl-CoA  (cytosol)
   Genes: 1597_._134_._peg_._2197

Tyrosine metabolism
1. 4-Hydroxyphenylpyruvate:oxygen oxidoreductase (decarboxylating) (rxn00033_c), EC 1.2.3.13
   O2 + 2 p-hydroxyphenylpyruvate <-> 2 CO2 + 2 4-Hydroxyphenylacetate  (cytosol)
   Genes: 1597_._134_._peg_._113 or 1597_._134_._peg_._1770
2. 3,4-Dihydroxyphenylethyleneglycol:NAD+ oxidoreductase (rxn03333_c), EC 1.1.1.1
   NAD + 3,4-Dihydroxyphenylethyleneglycol <-> NADH + H+ + 3,4-Dihydroxymandelaldehyde  (cytosol)
   Genes: 1597_._134_._peg_._2520 or 1597_._134_._peg_._960

sedoheptulose bisphosphate bypass
1. ATP:Sedoheptulose 7-phosphate 1-phosphotransferase (rxn01343_c), EC 2.7.1.11
   ATP + Sedoheptulose7-phosphate <-> ADP + H+ + Sedoheptulose 1,7-bisphosphate  (cytosol)
   Genes: 1597_._134_._peg_._1926 or 1597_._134_._peg_._2783

Polyketide sugar unit biosynthesis
1. dTDP-4-amino-4,6-dideoxy-D-glucose ammonia-lyase(dTDP-3-oxo-4,6-dideoxy-D-glucose-forming) (rxn14293_c), EC 4.3.1.-
   dTDP-4-amino-4,6-dideoxy-D-glucose <-> NH3 + dTDP-3-oxo-4,6-dideoxy-D-glucose  (cytosol)
   Genes: 1597_._134_._peg_._1141

pentose phosphate pathway (oxidative branch) I
1. D-glucose-6-phosphate:NADP+ 1-oxidoreductase (rxn00604_c), EC 1.1.1.363, 1.1.1.49
   NADP + D-glucose-6-phosphate <-> NADPH + H+ + 6-phospho-D-glucono-1-5-lactone  (cytosol)
   Genes: 1597_._134_._peg_._962

2'-deoxymugineic acid phytosiderophore biosynthesis
1. S-adenosyl-L-methionine:S-adenosyl-L-methionine 3-amino-3-carboxypropyltransferase (rxn00055_c), EC 2.5.1.43
   3 S-Adenosyl-L-methionine <-> 4 H+ + 3 5-Methylthioadenosine + Nicotianamine  (cytosol)
   Genes: 1597_._134_._peg_._1460

superpathway of pentose and pentitol degradation
1. D-Arabinonate hydro-lyase (rxn02172_c), EC 4.2.1.5
   D-Arabinonate <-> H2O + 2-Dehydro-3-deoxy-D-xylonate  (cytosol)
   Genes: 1597_._134_._peg_._1630

superpathway of chorismate metabolism
1. 1,4-dihydroxy-2-naphthoate octaprenyltransferase (rxn08333_c), EC 2.5.1.74
   1-4-Dihydroxy-2-naphthoate + Farnesylfarnesylgeraniol -> CO2 + PPi + 2-Demethylmenaquinol 8  (cytosol)
2. S-adenosylmethione:2-demthylmenaquinole methyltransferase (menaquinone 8) (rxn08130_c), EC 2.1.1.163
   S-Adenosyl-L-methionine + 2-Demethylmenaquinol 8 -> S-Adenosyl-homocysteine + H+ + Menaquinol 8  (cytosol)

poly(ribitol phosphate) wall teichoic acid biosynthesis I (B. subtilis)
1. UDP-N-acetyl-D-mannosamine:N-acetyl-beta-D-glucosaminyldiphosphoundecaprenol beta-1,4-N-acetylmannosaminyltransferase (rxn03852_c), EC 2.4.1.187
   UDP-N-acetyl-D-mannosamine + Undecaprenyl diphospho N-acetyl-glucosamine -> UDP + N-Acetyl-beta-D-mannosaminyl-1,4-N-acetyl-D- glucosaminyldiphosphoundecaprenol  (cytosol)

enterobacterial common antigen biosynthesis
1. UDP-N-acetyl-D-glucosamine:undecaprenyl-phosphate N-acetyl-D-glucosamine phosphotransferase (rxn08040_c), EC 2.7.8.33
   UDP-N-acetylglucosamine + Undecaprenylphosphate -> UMP + Undecaprenyl diphospho N-acetyl-glucosamine  (cytosol)